Transport in Citrobacter freundii UCI 32 (part 2 of 2)
Subsystem of Citrobacter_freundii_UCI_32_SEED_model (linsalrob/Genotype-Phenotype-Modeling), a genome-scale metabolic model of Citrobacter freundii UCI 32. It holds 200 reactions and 330 genes.
The model file names no subsystems; reactions are grouped by the subsystem or pathway that their identifiers have in BiGG, VMH, KEGG or MetaCyc, so a group may be only a fragment of its pathway.

98. Hypoxanthine ion-coupled transport (rxn05201_c0)
   HYXN [extracellular_0] + H+ [extracellular_0] <-> HYXN [cytosol_0] + H+ [cytosol_0]
   Genes: kb|g.212103.CDS.4384

99. D-galactose transport in via proton symport (rxn05566_c0)
   H+ [extracellular_0] + Galactose [extracellular_0] <-> H+ [cytosol_0] + Galactose [cytosol_0]
   Genes: (kb|g.212103.CDS.3403 or kb|g.212103.CDS.3116) or kb|g.212103.CDS.3904

100. SERt2 (rxn05307_c0), EC 2.A.42.-.-
   H+ [extracellular_0] + L-Serine [extracellular_0] <-> H+ [cytosol_0] + L-Serine [cytosol_0]
   Genes: kb|g.212103.CDS.397 or (kb|g.212103.CDS.4622 or kb|g.212103.CDS.3876 or kb|g.212103.CDS.3212 or kb|g.212103.CDS.2959)

101. Potassium ABC transporter (rxn10168_c0), EC 3.6.3.10, 3.6.3.12, 7.2.2.d
   ATP [cytosol_0] + H2O [cytosol_0] + K+ [extracellular_0] -> H+ [cytosol_0] + Phosphate [cytosol_0] + ADP [cytosol_0] + K+ [cytosol_0]
   Genes: kb|g.212103.CDS.1679 or kb|g.212103.CDS.1065 or kb|g.212103.CDS.1674

102. Fe(III)dicitrate-ABC transport (rxn05189_c0), EC 3.6.3.34, 7.2.2.r
   Fe(III)dicitrate [extracellular_0] + ATP [cytosol_0] + H2O [cytosol_0] -> Fe(III)dicitrate [cytosol_0] + H+ [cytosol_0] + Phosphate [cytosol_0] + ADP [cytosol_0]
   Genes: kb|g.212103.CDS.1432 and kb|g.212103.CDS.1190

103. Pantothenate sodium symporter (rxn10180_c0)
   Na+ [extracellular_0] + PAN [extracellular_0] <-> Na+ [cytosol_0] + PAN [cytosol_0]
   Genes: kb|g.212103.CDS.4422

104. iron (II) transport via ABC system (rxn05555_c0)
   ATP [cytosol_0] + H2O [cytosol_0] + Fe2+ [extracellular_0] -> H+ [cytosol_0] + Phosphate [cytosol_0] + Fe2+ [cytosol_0] + ADP [cytosol_0]
   Genes: kb|g.212103.CDS.4434

105. Cytidine ion-coupled transport (rxn05198_c0)
   Cytidine [extracellular_0] + H+ [extracellular_0] <-> Cytidine [cytosol_0] + H+ [cytosol_0]
   Genes: kb|g.212103.CDS.3489 or (kb|g.212103.CDS.3107 or kb|g.212103.CDS.1369)

106. 3-phenylpropionate transport via proton symport, reversible (rxn10133_c0)
   H+ [extracellular_0] + Phenylpropanoate [extracellular_0] <-> H+ [cytosol_0] + Phenylpropanoate [cytosol_0]
   Genes: kb|g.212103.CDS.3625

107. deoxyguanosine transport in via proton symport (rxn09688_c0)
   H+ [extracellular_0] + Deoxyguanosine [extracellular_0] <-> H+ [cytosol_0] + Deoxyguanosine [cytosol_0]
   Genes: kb|g.212103.CDS.3489 or (kb|g.212103.CDS.3107 or kb|g.212103.CDS.1369)

108. Isethionate transport via ABC system (rxn05594_c0)
   ATP [cytosol_0] + Isethionate [extracellular_0] + H2O [cytosol_0] -> H+ [cytosol_0] + Isethionate [cytosol_0] + Phosphate [cytosol_0] + ADP [cytosol_0]
   Genes: kb|g.212103.CDS.974 and kb|g.212103.CDS.1282 and kb|g.212103.CDS.1416

109. 2-oxoglutarate transport in via proton symport (rxn05493_c0), EC 2.A.1.6.-
   H+ [extracellular_0] + 2-Oxoglutarate [extracellular_0] <-> H+ [cytosol_0] + 2-Oxoglutarate [cytosol_0]
   Genes: (kb|g.212103.CDS.4071 or kb|g.212103.CDS.3576) or kb|g.212103.CDS.3506

110. chlorideion transport out via diffusion (rxn10473_c0)
   Cl- [extracellular_0] <-> Cl- [cytosol_0]
   Genes: kb|g.212103.CDS.3725

111. Dipeptide transport via ABC system (gly-glu) (rxn05534_c0)
   ATP [cytosol_0] + H2O [cytosol_0] + gly-glu-L [extracellular_0] -> H+ [cytosol_0] + Phosphate [cytosol_0] + gly-glu-L [cytosol_0] + ADP [cytosol_0]
   Genes: (kb|g.212103.CDS.2164 or kb|g.212103.CDS.1945 or kb|g.212103.CDS.1762 or kb|g.212103.CDS.4420) or kb|g.212103.CDS.2866 or (kb|g.212103.CDS.1152 or kb|g.212103.CDS.2016 or kb|g.212103.CDS.530) or kb|g.212103.CDS.2452 or (kb|g.212103.CDS.2346 or kb|g.212103.CDS.2229)

112. manganese transport in via proton symport (rxn05618_c0), EC 2.A.55.-.-
   H+ [extracellular_0] + Mn2+ [extracellular_0] -> H+ [cytosol_0] + Mn2+ [cytosol_0]
   Genes: kb|g.212103.CDS.3787

113. formate transport in via proton symport (rxn05559_c0)
   H+ [extracellular_0] + Formate [extracellular_0] <-> H+ [cytosol_0] + Formate [cytosol_0]
   Genes: kb|g.212103.CDS.1759

114. formate dehydrogenase (quinone-8: 2 protons) (rxn10114_c0), EC 1.2.2.1
   3 H+ [cytosol_0] + Ubiquinone-8 [cytosol_0] + Formate [cytosol_0] -> 2 H+ [extracellular_0] + Ubiquinol-8 [cytosol_0] + CO2 [cytosol_0]
   Genes: (kb|g.212103.CDS.2062 or kb|g.212103.CDS.2482 or kb|g.212103.CDS.2708) and (kb|g.212103.CDS.877 or kb|g.212103.CDS.1548 or kb|g.212103.CDS.486 or kb|g.212103.CDS.90) and kb|g.212103.CDS.1932 and (kb|g.212103.CDS.4383 or kb|g.212103.CDS.4362 or kb|g.212103.CDS.4067) and kb|g.212103.CDS.4598 and kb|g.212103.CDS.4476 and kb|g.212103.CDS.2037

115. glucuronate transport in via proton symport (rxn05574_c0), EC 2.A.1.14.-
   H+ [extracellular_0] + Glucuronate [extracellular_0] <-> H+ [cytosol_0] + Glucuronate [cytosol_0]
   Genes: kb|g.212103.CDS.3223

116. Zinc-ABC transport (rxn05150_c0), EC 3.A.1.15.-, 7.2.2.s
   ATP [cytosol_0] + H2O [cytosol_0] + Zn2+ [extracellular_0] -> H+ [cytosol_0] + Phosphate [cytosol_0] + ADP [cytosol_0] + Zn2+ [cytosol_0]
   Genes: kb|g.212103.CDS.2434 and kb|g.212103.CDS.2596 and kb|g.212103.CDS.2188

117. Uridine ion-coupled transport (rxn05199_c0)
   Uridine [extracellular_0] + H+ [extracellular_0] <-> Uridine [cytosol_0] + H+ [cytosol_0]
   Genes: kb|g.212103.CDS.3489 or (kb|g.212103.CDS.3107 or kb|g.212103.CDS.1369)

118. melibiose transport in via symport (rxn05612_c0)
   H+ [extracellular_0] + Melibiose [extracellular_0] <-> H+ [cytosol_0] + Melibiose [cytosol_0]
   Genes: kb|g.212103.CDS.536

119. phosphate ABC transporter permease protein (rxn11268_c0)
   H+ [cytosol_0] + PPi [cytosol_0] -> H+ [extracellular_0] + PPi [extracellular_0]
   Genes: kb|g.212103.CDS.4423

120. Arsenate transporter (rxn05506_c0)
   Arsenate [cytosol_0] -> Arsenate [extracellular_0]
   Genes: kb|g.212103.CDS.1150

121. Thymidine ion-coupled transport (rxn05200_c0)
   H+ [extracellular_0] + Thymidine [extracellular_0] <-> H+ [cytosol_0] + Thymidine [cytosol_0]
   Genes: kb|g.212103.CDS.3489 or (kb|g.212103.CDS.3107 or kb|g.212103.CDS.1369)

122. Potassium uptake (rxn05206_c0), EC 1.A.1.-.-
   K+ [extracellular_0] <-> K+ [cytosol_0]
   Genes: kb|g.212103.CDS.728 or kb|g.212103.CDS.1829 or kb|g.212103.CDS.1376

123. ethanesulfonate transport via ABC system (rxn05552_c0)
   ATP [cytosol_0] + H2O [cytosol_0] + ethanesulfonate [extracellular_0] -> H+ [cytosol_0] + Phosphate [cytosol_0] + ADP [cytosol_0] + ethanesulfonate [cytosol_0]
   Genes: kb|g.212103.CDS.974 and kb|g.212103.CDS.1282 and kb|g.212103.CDS.1416

124. Dipeptide transport via ABC system (gly-gln) (rxn05547_c0), EC 3.6.3.23, 3.A.1.5.-
   ATP [cytosol_0] + H2O [cytosol_0] + Gly-Gln [extracellular_0] -> H+ [cytosol_0] + Phosphate [cytosol_0] + ADP [cytosol_0] + Gly-Gln [cytosol_0]
   Genes: (kb|g.212103.CDS.2164 or kb|g.212103.CDS.1945 or kb|g.212103.CDS.1762 or kb|g.212103.CDS.4420) or kb|g.212103.CDS.2866 or (kb|g.212103.CDS.1152 or kb|g.212103.CDS.2016 or kb|g.212103.CDS.530) or kb|g.212103.CDS.2452 or (kb|g.212103.CDS.2346 or kb|g.212103.CDS.2229)

125. Dipeptide transport via ABC system (gly-asn) (rxn05546_c0), EC 3.A.1.5.-
   gly-asn-L [extracellular_0] + ATP [cytosol_0] + H2O [cytosol_0] -> H+ [cytosol_0] + gly-asn-L [cytosol_0] + Phosphate [cytosol_0] + ADP [cytosol_0]
   Genes: (kb|g.212103.CDS.2164 or kb|g.212103.CDS.1945 or kb|g.212103.CDS.1762 or kb|g.212103.CDS.4420) or kb|g.212103.CDS.2866 or (kb|g.212103.CDS.1152 or kb|g.212103.CDS.2016 or kb|g.212103.CDS.530) or kb|g.212103.CDS.2452 or (kb|g.212103.CDS.2346 or kb|g.212103.CDS.2229)

126. THRt2 (rxn05300_c0)
   L-Threonine [extracellular_0] + H+ [extracellular_0] <-> L-Threonine [cytosol_0] + H+ [cytosol_0]
   Genes: kb|g.212103.CDS.3235

127. cadmium transport out via ABC system (rxn05516_c0), EC 3.6.3.3, 3.6.3.46, 3.A.3.-.-
   ATP [cytosol_0] + H2O [cytosol_0] + Cd2+ [cytosol_0] -> H+ [cytosol_0] + Phosphate [cytosol_0] + Cd2+ [extracellular_0] + ADP [cytosol_0]
   Genes: kb|g.212103.CDS.1260 or kb|g.212103.CDS.4248

128. Maltotriose transport via ABC system (rxn05608_c0), EC 3.6.3.18
   ATP [cytosol_0] + H2O [cytosol_0] + Amylotriose [extracellular_0] -> H+ [cytosol_0] + Phosphate [cytosol_0] + ADP [cytosol_0] + Amylotriose [cytosol_0]
   Genes: (kb|g.212103.CDS.4457 or kb|g.212103.CDS.578) or (kb|g.212103.CDS.342 and kb|g.212103.CDS.221 and kb|g.212103.CDS.252 and kb|g.212103.CDS.70)

129. calcium transport in/out via proton antiporter (rxn05514_c0), EC 2.A.19.-.-
   H+ [extracellular_0] + Ca2+ [cytosol_0] <-> H+ [cytosol_0] + Ca2+ [extracellular_0]
   Genes: kb|g.212103.CDS.2083

130. cytosine transport in via proton symport (rxn05527_c0)
   Cytosine [extracellular_0] + H+ [extracellular_0] <-> Cytosine [cytosol_0] + H+ [cytosol_0]
   Genes: unknown gene and kb|g.212103.CDS.3329

131. 2-dehydro-3-deoxy-D-gluconate transport via proton symport, reversible (rxn05681_c0)
   2-keto-3-deoxygluconate [extracellular_0] + H+ [extracellular_0] <-> 2-keto-3-deoxygluconate [cytosol_0] + H+ [cytosol_0]
   Genes: kb|g.212103.CDS.408 or kb|g.212103.CDS.106 or kb|g.212103.CDS.4314

132. FE3t4 (rxn05292_c0)
   fe3 [extracellular_0] -> fe3 [cytosol_0]
   Genes: kb|g.212103.CDS.1074 and kb|g.212103.CDS.976

133. L-methionine S-oxide transport via ABC system (rxn05613_c0)
   ATP [cytosol_0] + H2O [cytosol_0] + L-Methionine S-oxide [extracellular_0] -> H+ [cytosol_0] + Phosphate [cytosol_0] + L-Methionine S-oxide [cytosol_0] + ADP [cytosol_0]
   Genes: (kb|g.212103.CDS.421 or kb|g.212103.CDS.1127 or kb|g.212103.CDS.1457 or kb|g.212103.CDS.4309) and (kb|g.212103.CDS.255 or kb|g.212103.CDS.1255 or kb|g.212103.CDS.1090) and unknown gene

134. Nickel-ABC transport (rxn05174_c0), EC 3.6.3.24, 7.2.2.i
   Ni2+ [extracellular_0] + ATP [cytosol_0] + H2O [cytosol_0] -> Ni2+ [cytosol_0] + H+ [cytosol_0] + Phosphate [cytosol_0] + ADP [cytosol_0]
   Genes: kb|g.212103.CDS.2063

135. cysteate transport via ABC system (rxn05599_c0)
   ATP [cytosol_0] + H2O [cytosol_0] + L-Cysteate [extracellular_0] -> H+ [cytosol_0] + Phosphate [cytosol_0] + ADP [cytosol_0] + L-Cysteate [cytosol_0]
   Genes: kb|g.212103.CDS.974 and kb|g.212103.CDS.1282 and kb|g.212103.CDS.1416

136. Mercury (Hg+2) ABC transporter (rxn10343_c0)
   ATP [cytosol_0] + H2O [cytosol_0] + Hg2+ [cytosol_0] -> H+ [cytosol_0] + Phosphate [cytosol_0] + ADP [cytosol_0] + Hg2+ [extracellular_0]
   Genes: kb|g.212103.CDS.1260 or kb|g.212103.CDS.4248

137. L-Arginine-ABC transport (rxn05154_c0), EC 3.6.3.21, 3.A.1.3.-
   ATP [cytosol_0] + H2O [cytosol_0] + L-Arginine [extracellular_0] -> H+ [cytosol_0] + Phosphate [cytosol_0] + ADP [cytosol_0] + L-Arginine [cytosol_0]
   Genes: kb|g.212103.CDS.2007 or kb|g.212103.CDS.2280 or kb|g.212103.CDS.1983 or kb|g.212103.CDS.2286

138. arginine/ornithine antiporter (rxn10131_c0)
   Ornithine [cytosol_0] + L-Arginine [extracellular_0] <-> Ornithine [extracellular_0] + L-Arginine [cytosol_0]
   Genes: kb|g.212103.CDS.2820

139. L-Ornithine-ABC transport (rxn05156_c0), EC 3.6.3.21
   ATP [cytosol_0] + H2O [cytosol_0] + Ornithine [extracellular_0] -> H+ [cytosol_0] + Phosphate [cytosol_0] + Ornithine [cytosol_0] + ADP [cytosol_0]
   Genes: kb|g.212103.CDS.3317

140. Ferrichrome ABC transport (rxn05188_c0)
   ATP [cytosol_0] + H2O [cytosol_0] + Ferrichrome [extracellular_0] -> H+ [cytosol_0] + Phosphate [cytosol_0] + ADP [cytosol_0] + Ferrichrome [cytosol_0]
   Genes: kb|g.212103.CDS.701 and kb|g.212103.CDS.821 and unknown gene and kb|g.212103.CDS.138

141. butanesulfonate transport via ABC system (rxn05512_c0)
   ATP [cytosol_0] + H2O [cytosol_0] + butanesulfonate [extracellular_0] -> H+ [cytosol_0] + Phosphate [cytosol_0] + ADP [cytosol_0] + butanesulfonate [cytosol_0]
   Genes: kb|g.212103.CDS.974 and kb|g.212103.CDS.1282 and kb|g.212103.CDS.1416

142. galactarate transport in via proton symport (rxn05565_c0), EC 2.A.3.1.-
   H+ [extracellular_0] + D-Mucic acid [extracellular_0] <-> H+ [cytosol_0] + D-Mucic acid [cytosol_0]
   Genes: kb|g.212103.CDS.3807 or kb|g.212103.CDS.3084

143. galacturonate transport in via proton symport (rxn05673_c0), EC 2.A.1.14.-
   D-Galacturonate [extracellular_0] + H+ [extracellular_0] <-> D-Galacturonate [cytosol_0] + H+ [cytosol_0]
   Genes: kb|g.212103.CDS.3223

144. L-lactate reversible transport via proton symport (rxn05602_c0)
   H+ [extracellular_0] + L-Lactate [extracellular_0] <-> H+ [cytosol_0] + L-Lactate [cytosol_0]
   Genes: kb|g.212103.CDS.899 or kb|g.212103.CDS.4162

145. Hexadecanoate transport via proton symport (rxn10162_c0)
   H+ [extracellular_0] + Palmitate [extracellular_0] <-> H+ [cytosol_0] + Palmitate [cytosol_0]
   Genes: kb|g.212103.CDS.2627 or kb|g.212103.CDS.3337 or kb|g.212103.CDS.2552

146. Dipeptide transport via ABC system (ala-gly) (rxn05542_c0), EC 3.6.3.23, 3.A.1.5.-
   ATP [cytosol_0] + H2O [cytosol_0] + L-alanylglycine [extracellular_0] -> H+ [cytosol_0] + Phosphate [cytosol_0] + L-alanylglycine [cytosol_0] + ADP [cytosol_0]
   Genes: (kb|g.212103.CDS.2164 or kb|g.212103.CDS.1945 or kb|g.212103.CDS.1762 or kb|g.212103.CDS.4420) or kb|g.212103.CDS.2866 or (kb|g.212103.CDS.1152 or kb|g.212103.CDS.2016 or kb|g.212103.CDS.530) or kb|g.212103.CDS.2452 or (kb|g.212103.CDS.2346 or kb|g.212103.CDS.2229)

147. MOPS transport via ABC system (rxn05620_c0)
   ATP [cytosol_0] + H2O [cytosol_0] + MOPS [extracellular_0] -> H+ [cytosol_0] + Phosphate [cytosol_0] + ADP [cytosol_0] + MOPS [cytosol_0]
   Genes: kb|g.212103.CDS.974 and kb|g.212103.CDS.1282 and kb|g.212103.CDS.1416

148. deoxyuridine transport in via proton symport (rxn09685_c0)
   Deoxyuridine [extracellular_0] + H+ [extracellular_0] <-> Deoxyuridine [cytosol_0] + H+ [cytosol_0]
   Genes: kb|g.212103.CDS.3489 or (kb|g.212103.CDS.3107 or kb|g.212103.CDS.1369)

149. D-Galactose ABC transport (rxn05162_c0)
   ATP [cytosol_0] + H2O [cytosol_0] + Galactose [extracellular_0] -> H+ [cytosol_0] + Phosphate [cytosol_0] + Galactose [cytosol_0] + ADP [cytosol_0]
   Genes: kb|g.212103.CDS.2491 and kb|g.212103.CDS.1933 and kb|g.212103.CDS.2232

150. Cob(1)alamin transport via ABC system (rxn10147_c0), EC 3.6.3.33
   ATP [cytosol_0] + H2O [cytosol_0] + Cbl [extracellular_0] -> H+ [cytosol_0] + Phosphate [cytosol_0] + Cbl [cytosol_0] + ADP [cytosol_0]
   Genes: kb|g.212103.CDS.4543 and kb|g.212103.CDS.1443 and (kb|g.212103.CDS.2489 or kb|g.212103.CDS.1295) and kb|g.212103.CDS.669

151. L-tryptophan transport in via proton symport (rxn05663_c0), EC 2.A.3.1.-
   L-Tryptophan [extracellular_0] + H+ [extracellular_0] <-> L-Tryptophan [cytosol_0] + H+ [cytosol_0]
   Genes: kb|g.212103.CDS.673 or (kb|g.212103.CDS.3115 or kb|g.212103.CDS.216)

152. nitrate transport in via proton symport (rxn05627_c0)
   H+ [extracellular_0] + Nitrate [extracellular_0] <-> H+ [cytosol_0] + Nitrate [cytosol_0]
   Genes: kb|g.212103.CDS.2624 or kb|g.212103.CDS.2339

153. Nitrate reductase (Menaquinol-8) (rxn10121_c0)
   2 H+ [cytosol_0] + Nitrate [cytosol_0] + Menaquinol 8 [cytosol_0] <-> Nitrite [cytosol_0] + 2 H+ [extracellular_0] + H2O [cytosol_0] + Menaquinone 8 [cytosol_0]
   Genes: ((kb|g.212103.CDS.2509 or kb|g.212103.CDS.1946) and (kb|g.212103.CDS.2516 or kb|g.212103.CDS.2176) and (kb|g.212103.CDS.2870 or kb|g.212103.CDS.2746) and (kb|g.212103.CDS.2891 or kb|g.212103.CDS.2729)) or kb|g.212103.CDS.2706 or (kb|g.212103.CDS.4444 or kb|g.212103.CDS.2844) or kb|g.212103.CDS.2614

154. nitrite transport in via proton symport (rxn05625_c0)
   Nitrite [extracellular_0] + H+ [extracellular_0] <-> Nitrite [cytosol_0] + H+ [cytosol_0]
   Genes: kb|g.212103.CDS.2624 or kb|g.212103.CDS.2339

155. Trimethylamine N-oxide reductase (menaquinol 8) (rxn10127_c0)
   H+ [extracellular_0] + (CH3)3NO [extracellular_0] + Menaquinol 8 [cytosol_0] <-> (CH3)3N [extracellular_0] + H2O [extracellular_0] + Menaquinone 8 [cytosol_0]
   Genes: (kb|g.212103.CDS.2399 or kb|g.212103.CDS.1291 or kb|g.212103.CDS.1530) or (kb|g.212103.CDS.1271 or kb|g.212103.CDS.2362) or kb|g.212103.CDS.990

156. Trimethylamine N-oxide reductase (demethylmenaquinol 8) (rxn10128_c0)
   H+ [extracellular_0] + (CH3)3NO [extracellular_0] + 2-Demethylmenaquinol 8 [cytosol_0] <-> (CH3)3N [extracellular_0] + H2O [extracellular_0] + 2-Demethylmenaquinone 8 [cytosol_0]
   Genes: (kb|g.212103.CDS.2399 or kb|g.212103.CDS.1291 or kb|g.212103.CDS.1530) or (kb|g.212103.CDS.1271 or kb|g.212103.CDS.2362) or kb|g.212103.CDS.990

157. Hydrogenase (Demethylmenaquinone-8: 2 protons) (rxn10117_c0), EC 1.18.99.1
   2 H+ [cytosol_0] + 2-Demethylmenaquinone 8 [cytosol_0] + H2 [cytosol_0] -> 2 H+ [extracellular_0] + 2-Demethylmenaquinol 8 [cytosol_0]
   Genes: (kb|g.212103.CDS.788 or kb|g.212103.CDS.3024) and (kb|g.212103.CDS.590 or kb|g.212103.CDS.3264)

158. Hydrogenase (menaquinone8: 2 protons) (rxn10119_c0), EC 1.18.99.1
   2 H+ [cytosol_0] + H2 [cytosol_0] + Menaquinone 8 [cytosol_0] -> 2 H+ [extracellular_0] + Menaquinol 8 [cytosol_0]
   Genes: (kb|g.212103.CDS.788 or kb|g.212103.CDS.3024) and (kb|g.212103.CDS.590 or kb|g.212103.CDS.3264)

159. cytochrome oxidase bd (menaquinol-8: 2 protons) (rxn10806_c0)
   2 H+ [cytosol_0] + 0.5 O2 [cytosol_0] + Menaquinol 8 [cytosol_0] -> 2 H+ [extracellular_0] + H2O [cytosol_0] + Menaquinone 8 [cytosol_0]
   Genes: (kb|g.212103.CDS.1046 or kb|g.212103.CDS.388) or kb|g.212103.CDS.850 or kb|g.212103.CDS.617 or (kb|g.212103.CDS.1007 or kb|g.212103.CDS.234) or kb|g.212103.CDS.769 or kb|g.212103.CDS.731 or kb|g.212103.CDS.939 or kb|g.212103.CDS.1199 or kb|g.212103.CDS.1069

160. Nitrate reductase (Ubiquinol-8) (rxn10120_c0), EC 1.7.99.4
   2 H+ [cytosol_0] + Ubiquinol-8 [cytosol_0] + Nitrate [cytosol_0] -> Nitrite [cytosol_0] + 2 H+ [extracellular_0] + H2O [cytosol_0] + Ubiquinone-8 [cytosol_0]
   Genes: ((kb|g.212103.CDS.2509 or kb|g.212103.CDS.1946) and (kb|g.212103.CDS.2516 or kb|g.212103.CDS.2176) and (kb|g.212103.CDS.2870 or kb|g.212103.CDS.2746) and (kb|g.212103.CDS.2891 or kb|g.212103.CDS.2729)) or kb|g.212103.CDS.2706 or (kb|g.212103.CDS.2377 and kb|g.212103.CDS.2492 and kb|g.212103.CDS.2472 and kb|g.212103.CDS.2230) or kb|g.212103.CDS.2614

161. Proton sodium antiport (rxn05209_c0)
   H+ [cytosol_0] + Na+ [extracellular_0] <-> H+ [extracellular_0] + Na+ [cytosol_0]
   Genes: (kb|g.212103.CDS.2973 and unknown gene) or kb|g.212103.CDS.358

162. Dipeptide transport via ABC system (gly-met) (rxn05535_c0), EC 3.6.3.23, 3.A.1.5.-
   ATP [cytosol_0] + Gly-Met [extracellular_0] + H2O [cytosol_0] -> H+ [cytosol_0] + Gly-Met [cytosol_0] + Phosphate [cytosol_0] + ADP [cytosol_0]
   Genes: (kb|g.212103.CDS.2164 or kb|g.212103.CDS.1945 or kb|g.212103.CDS.1762 or kb|g.212103.CDS.4420) or kb|g.212103.CDS.2866 or (kb|g.212103.CDS.1152 or kb|g.212103.CDS.2016 or kb|g.212103.CDS.530) or kb|g.212103.CDS.2452 or (kb|g.212103.CDS.2346 or kb|g.212103.CDS.2229)

163. Uracil ion-coupled transport (rxn05197_c0), EC 2.A.40.-.-
   Uracil [extracellular_0] + H+ [extracellular_0] <-> Uracil [cytosol_0] + H+ [cytosol_0]
   Genes: kb|g.212103.CDS.3718

164. Lactose transport via proton symport (rxn10169_c0)
   H+ [extracellular_0] + LACT [extracellular_0] <-> H+ [cytosol_0] + LACT [cytosol_0]
   Genes: kb|g.212103.CDS.693

165. D-Xylose-ABC transport (rxn05167_c0)
   Xylose [extracellular_0] + ATP [cytosol_0] + H2O [cytosol_0] -> Xylose [cytosol_0] + H+ [cytosol_0] + Phosphate [cytosol_0] + ADP [cytosol_0]
   Genes: unknown gene and kb|g.212103.CDS.121 and unknown gene

166. Lead (Pb+2) ABC transporter (rxn10344_c0)
   ATP [cytosol_0] + H2O [cytosol_0] + Pb [cytosol_0] -> H+ [cytosol_0] + Phosphate [cytosol_0] + ADP [cytosol_0] + Pb [extracellular_0]
   Genes: kb|g.212103.CDS.1260 or kb|g.212103.CDS.4248

167. ADNt2r (rxn05318_c0)
   H+ [extracellular_0] + Adenosine [extracellular_0] <-> H+ [cytosol_0] + Adenosine [cytosol_0]
   Genes: kb|g.212103.CDS.3489 or (kb|g.212103.CDS.3107 or kb|g.212103.CDS.1369)

168. cobalt transport in/out via permease (no H+) (rxn10474_c0)
   Co2+ [cytosol_0] <-> Co2+ [extracellular_0]
   Genes: kb|g.212103.CDS.4142

169. D-alanine transport in via proton symport (rxn05494_c0), EC 2.A.3.1.-
   H+ [extracellular_0] + D-Alanine [extracellular_0] <-> H+ [cytosol_0] + D-Alanine [cytosol_0]
   Genes: (kb|g.212103.CDS.397 and unknown gene) or kb|g.212103.CDS.397

170. Maltose-ABC transport (rxn05170_c0), EC 3.6.3.18, 3.6.3.19, 3.A.1.1.-
   ATP [cytosol_0] + Maltose [extracellular_0] + H2O [cytosol_0] -> H+ [cytosol_0] + Maltose [cytosol_0] + Phosphate [cytosol_0] + ADP [cytosol_0]
   Genes: kb|g.212103.CDS.252 or (kb|g.212103.CDS.342 and kb|g.212103.CDS.221 and kb|g.212103.CDS.70) or (kb|g.212103.CDS.4457 or kb|g.212103.CDS.578)

171. Gly-Phe ABC transporters (rxn12850_c0), EC 3.A.1.5.-
   Gly-Phe [extracellular_0] + ATP [cytosol_0] + H2O [cytosol_0] -> Gly-Phe [cytosol_0] + Phosphate [cytosol_0] + ADP [cytosol_0]
   Genes: (kb|g.212103.CDS.2164 or kb|g.212103.CDS.1945 or kb|g.212103.CDS.1762 or kb|g.212103.CDS.4420) or kb|g.212103.CDS.2866 or (kb|g.212103.CDS.1152 or kb|g.212103.CDS.2016 or kb|g.212103.CDS.530) or kb|g.212103.CDS.2452 or (kb|g.212103.CDS.2346 or kb|g.212103.CDS.2229)

172. Thiamin-ABC transport (rxn05177_c0), EC 7.6.2.p
   ATP [cytosol_0] + H2O [cytosol_0] + Thiamin [extracellular_0] -> H+ [cytosol_0] + Phosphate [cytosol_0] + ADP [cytosol_0] + Thiamin [cytosol_0]
   Genes: kb|g.212103.CDS.548 and kb|g.212103.CDS.130 and kb|g.212103.CDS.248

173. Urea transport via facilitate diffusion (rxn05667_c0)
   Urea [extracellular_0] <-> Urea [cytosol_0]
   Genes: unknown gene

174. Putrescine-ABC transport (rxn05163_c0), EC 3.6.3.31
   Putrescine [extracellular_0] + ATP [cytosol_0] + H2O [cytosol_0] -> H+ [cytosol_0] + Putrescine [cytosol_0] + Phosphate [cytosol_0] + ADP [cytosol_0]
   Genes: kb|g.212103.CDS.1485 and (kb|g.212103.CDS.1527 or kb|g.212103.CDS.2426) and kb|g.212103.CDS.1553 and (kb|g.212103.CDS.2350 or kb|g.212103.CDS.1419) and (kb|g.212103.CDS.1536 or kb|g.212103.CDS.2490) and (kb|g.212103.CDS.1799 or kb|g.212103.CDS.2133) and kb|g.212103.CDS.1731

175. Cobalamin uptake in via ABC transport (rxn05515_c0), EC 3.6.3.33
   ATP [cytosol_0] + H2O [cytosol_0] + Vitamin B12r [extracellular_0] -> H+ [cytosol_0] + Phosphate [cytosol_0] + Vitamin B12r [cytosol_0] + ADP [cytosol_0]
   Genes: kb|g.212103.CDS.1443 and (kb|g.212103.CDS.2489 or kb|g.212103.CDS.1295) and kb|g.212103.CDS.669

176. Dipeptide transport via ABC system (ala-thr) (rxn05545_c0), EC 3.A.1.5.-
   ATP [cytosol_0] + H2O [cytosol_0] + ala-L-Thr-L [extracellular_0] -> H+ [cytosol_0] + Phosphate [cytosol_0] + ala-L-Thr-L [cytosol_0] + ADP [cytosol_0]
   Genes: (kb|g.212103.CDS.2164 or kb|g.212103.CDS.1945 or kb|g.212103.CDS.1762 or kb|g.212103.CDS.4420) or kb|g.212103.CDS.2866 or (kb|g.212103.CDS.1152 or kb|g.212103.CDS.2016 or kb|g.212103.CDS.530) or kb|g.212103.CDS.2452 or (kb|g.212103.CDS.2346 or kb|g.212103.CDS.2229)

177. Tetradecanoate transport via proton symport (rxn10163_c0)
   H+ [extracellular_0] + Myristic acid [extracellular_0] <-> H+ [cytosol_0] + Myristic acid [cytosol_0]
   Genes: kb|g.212103.CDS.2627 or kb|g.212103.CDS.3337 or kb|g.212103.CDS.2552

178. D-Methionine-ABC transport (rxn05183_c0), EC 7.4.2.j
   ATP [cytosol_0] + H2O [cytosol_0] + D-Methionine [extracellular_0] -> H+ [cytosol_0] + Phosphate [cytosol_0] + ADP [cytosol_0] + D-Methionine [cytosol_0]
   Genes: (kb|g.212103.CDS.421 or kb|g.212103.CDS.1127 or kb|g.212103.CDS.1457 or kb|g.212103.CDS.4309) and (kb|g.212103.CDS.255 or kb|g.212103.CDS.1255 or kb|g.212103.CDS.1090) and unknown gene

179. Dipeptide transport via ABC system (gly-pro-L) (rxn05538_c0), EC 3.A.1.5.-
   ATP [cytosol_0] + gly-pro-L [extracellular_0] + H2O [cytosol_0] -> H+ [cytosol_0] + gly-pro-L [cytosol_0] + Phosphate [cytosol_0] + ADP [cytosol_0]
   Genes: (kb|g.212103.CDS.2164 or kb|g.212103.CDS.1945 or kb|g.212103.CDS.1762 or kb|g.212103.CDS.4420) or kb|g.212103.CDS.2866 or (kb|g.212103.CDS.1152 or kb|g.212103.CDS.2016 or kb|g.212103.CDS.530) or kb|g.212103.CDS.2452 or (kb|g.212103.CDS.2346 or kb|g.212103.CDS.2229)

180. 4-aminobutyrate transport in via proton symport (rxn05564_c0)
   H+ [extracellular_0] + GABA [extracellular_0] <-> H+ [cytosol_0] + GABA [cytosol_0]
   Genes: kb|g.212103.CDS.3563

181. L-Glutamate-ABC transport (rxn05146_c0), EC 3.6.3.21
   ATP [cytosol_0] + H2O [cytosol_0] + L-Glutamate [extracellular_0] -> H+ [cytosol_0] + Phosphate [cytosol_0] + L-Glutamate [cytosol_0] + ADP [cytosol_0]
   Genes: kb|g.212103.CDS.982 and (kb|g.212103.CDS.1645 or kb|g.212103.CDS.4549 or kb|g.212103.CDS.1357) and (kb|g.212103.CDS.1080 or kb|g.212103.CDS.2929 or kb|g.212103.CDS.4389 or kb|g.212103.CDS.3269) and (kb|g.212103.CDS.4254 or kb|g.212103.CDS.1480)

182. hydrogenase (ubiquinone-8: 2 protons) (rxn10118_c0), EC 1.18.99.1
   2 H+ [cytosol_0] + Ubiquinone-8 [cytosol_0] + H2 [cytosol_0] -> 2 H+ [extracellular_0] + Ubiquinol-8 [cytosol_0]
   Genes: ((kb|g.212103.CDS.788 or kb|g.212103.CDS.3024) and (kb|g.212103.CDS.590 or kb|g.212103.CDS.3264)) or ((kb|g.212103.CDS.1046 or kb|g.212103.CDS.388) and kb|g.212103.CDS.445 and kb|g.212103.CDS.3723 and kb|g.212103.CDS.3875 and kb|g.212103.CDS.3875 and kb|g.212103.CDS.3609 and kb|g.212103.CDS.2977 and kb|g.212103.CDS.3875 and kb|g.212103.CDS.3138 and kb|g.212103.CDS.3299)

183. TYRt6 (rxn05301_c0), EC 2.A.3.1.-
   H+ [extracellular_0] + L-Tyrosine [extracellular_0] <-> H+ [cytosol_0] + L-Tyrosine [cytosol_0]
   Genes: kb|g.212103.CDS.673 or kb|g.212103.CDS.2388

184. Deoxycytidine ion-coupled transport (rxn05205_c0)
   H+ [extracellular_0] + Deoxycytidine [extracellular_0] <-> H+ [cytosol_0] + Deoxycytidine [cytosol_0]
   Genes: kb|g.212103.CDS.3489 or (kb|g.212103.CDS.3107 or kb|g.212103.CDS.1369)

185. Fe3+-ABC transport (rxn05195_c0), EC 3.6.3.30, 7.2.2.e
   fe3 [extracellular_0] + ATP [cytosol_0] + H2O [cytosol_0] -> fe3 [cytosol_0] + H+ [cytosol_0] + Phosphate [cytosol_0] + ADP [cytosol_0]
   Genes: unknown gene

186. H2Ot5 (rxn05319_c0)
   H2O [cytosol_0] -> H2O [extracellular_0]
   Genes: unknown gene

187. CO2 transport via diffusion (rxn05467_c0)
   CO2 [extracellular_0] <-> CO2 [cytosol_0]
   Genes: unknown gene

188. O2 transport via diffusion (rxn05468_c0)
   O2 [extracellular_0] <-> O2 [cytosol_0]
   Genes: unknown gene

189. magnesium transport in/out via permease (no H+) (rxn05616_c0), EC 1.A.35.-.-
   Mg [cytosol_0] <-> Mg [extracellular_0]
   Genes: kb|g.212103.CDS.4142 or kb|g.212103.CDS.2299

190. magnesium transport via ABC system (rxn10571_c0), EC 3.6.3.2, 7.2.2.m
   ATP [cytosol_0] + H2O [cytosol_0] + Mg [extracellular_0] -> H+ [cytosol_0] + Phosphate [cytosol_0] + ADP [cytosol_0] + Mg [cytosol_0]
   Genes: unknown gene

191. LYSt3r (rxn05305_c0)
   H+ [extracellular_0] + L-Lysine [cytosol_0] <-> H+ [cytosol_0] + L-Lysine [extracellular_0]
   Genes: kb|g.212103.CDS.3240

192. L-lysine reversible transport via proton symport (rxn09674_c0)
   H+ [extracellular_0] + L-Lysine [extracellular_0] <-> H+ [cytosol_0] + L-Lysine [cytosol_0]
   Genes: kb|g.212103.CDS.2846

193. L-Lysine-ABC transport (rxn05151_c0), EC 3.6.3.21
   ATP [cytosol_0] + H2O [cytosol_0] + L-Lysine [extracellular_0] -> H+ [cytosol_0] + Phosphate [cytosol_0] + L-Lysine [cytosol_0] + ADP [cytosol_0]
   Genes: kb|g.212103.CDS.3317

194. D-Ribose ABC transport (rxn05160_c0), EC 3.6.3.17
   D-Ribose [extracellular_0] + ATP [cytosol_0] + H2O [cytosol_0] -> H+ [cytosol_0] + D-Ribose [cytosol_0] + Phosphate [cytosol_0] + ADP [cytosol_0]
   Genes: (kb|g.212103.CDS.4192 or kb|g.212103.CDS.1097) and (kb|g.212103.CDS.1195 or kb|g.212103.CDS.218 or kb|g.212103.CDS.3944) and (kb|g.212103.CDS.3950 or kb|g.212103.CDS.3810 or kb|g.212103.CDS.1515 or kb|g.212103.CDS.274) and kb|g.212103.CDS.4034

195. D-ribose transport out via ABC system (rxn05644_c0), EC 3.A.1.2.-
   D-Ribose [cytosol_0] + ATP [cytosol_0] + H2O [cytosol_0] -> H+ [cytosol_0] + D-Ribose [extracellular_0] + Phosphate [cytosol_0] + ADP [cytosol_0]
   Genes: (kb|g.212103.CDS.4192 or kb|g.212103.CDS.1097) and (kb|g.212103.CDS.1195 or kb|g.212103.CDS.218 or kb|g.212103.CDS.3944) and (kb|g.212103.CDS.3950 or kb|g.212103.CDS.3810 or kb|g.212103.CDS.1515 or kb|g.212103.CDS.274) and kb|g.212103.CDS.4034

196. succinate transporter in/out via proton symport (rxn05654_c0), EC 2.A.56.-.-
   H+ [extracellular_0] + Succinate [extracellular_0] <-> H+ [cytosol_0] + Succinate [cytosol_0]
   Genes: kb|g.212103.CDS.1787 or kb|g.212103.CDS.695

197. Succintate transport via proton symport (3 H) (rxn10157_c0)
   3 H+ [extracellular_0] + Succinate [extracellular_0] <-> 3 H+ [cytosol_0] + Succinate [cytosol_0]
   Genes: kb|g.212103.CDS.604 and kb|g.212103.CDS.215

198. Citrate transport via succinate antiport (rxn10150_c0)
   Citrate [extracellular_0] + Succinate [cytosol_0] <-> Citrate [cytosol_0] + Succinate [extracellular_0]
   Genes: kb|g.212103.CDS.1109 or kb|g.212103.CDS.3291

199. Copper transport via ABC system (rxn10481_c0)
   Cu2+ [extracellular_0] + ATP [cytosol_0] + H2O [cytosol_0] -> Cu2+ [cytosol_0] + H+ [cytosol_0] + Phosphate [cytosol_0] + ADP [cytosol_0]
   Genes: kb|g.212103.CDS.1260 or kb|g.212103.CDS.4248

200. Copper export via ATPase (rxn05528_c0), EC 3.6.3.-, 3.6.3.4, 3.A.3.-.-
   Cu2+ [cytosol_0] + ATP [cytosol_0] + H2O [cytosol_0] -> Cu2+ [extracellular_0] + H+ [cytosol_0] + Phosphate [cytosol_0] + ADP [cytosol_0]
   Genes: kb|g.212103.CDS.1260 or kb|g.212103.CDS.4248